Cardiolipin Biosynthesis CL(22:5(4Z,7Z,10Z,13Z,16Z)/18:0/18:2(9Z,12Z)/16:0) (SMP0319283)

Organism: Mus musculus
Category: Metabolite Pathway / Metabolic

Summary:
Cardiolipin (CL) is an important component of the inner mitochondrial membrane where it constitutes about 20% of the total lipid composition. It is essential for the optimal function of numerous enzymes that are involved in mitochondrial energy metabolism (Wikipedia). Cardiolipin biosynthesis occurs mainly in the mitochondria, but there also exists an alternative synthesis route for CDP-diacylglycerol that takes place in the endoplasmic reticulum. This second route may supplement this pathway. All membrane-localized enzymes are coloured dark green in the image. First, dihydroxyacetone phosphate (or glycerone phosphate) from glycolysis is used by the cytosolic enzyme glycerol-3-phosphate dehydrogenase [NAD(+)] to synthesize sn-glycerol 3-phosphate. Second, the mitochondrial outer membrane enzyme glycerol-3-phosphate acyltransferase esterifies an acyl-group to the sn-1 position of sn-glycerol 3-phosphate to form 1-acyl-sn-glycerol 3-phosphate (lysophosphatidic acid or LPA). Third, the enzyme 1-acyl-sn-glycerol-3-phosphate acyltransferase converts LPA into phosphatidic acid (PA or 1,2-diacyl-sn-glycerol 3-phosphate) by esterifying an acyl-group to the sn-2 position of the glycerol backbone. PA is then transferred to the inner mitochondrial membrane to continue cardiolipin synthesis. Fourth, magnesium-dependent phosphatidate cytidylyltransferase catalyzes the conversion of PA into CDP-diacylglycerol. Fifth, CDP-diacylglycerol--glycerol-3-phosphate 3-phosphatidyltransferase synthesizes phosphatidylglycerophosphate (PGP). Sixth, phosphatidylglycerophosphatase and protein-tyrosine phosphatase dephosphorylates PGP to form phosphatidylglycerol (PG). Last, cardiolipin synthase catalyzes the synthesis of cardiolipin by transferring a phosphatidyl group from a second CDP-diacylglycerol to PG. It requires a divalent metal cation cofactor.

References:
PMID 3027100, PMID 3755721, PMID 3015943, PMID 1721057, PMID 16682971, PMID 16141072